One subsystem of iPau21_Payne2021 (morganskim2/GEMCM_2026), a genome-scale metabolic model of Pseudomonas aeruginosa UCBPP-PA14: 7 reactions and 9 genes.

1. Tyrosyl-tRNA synthetase, EC 6.1.1.1
   ATP + L-Tyrosine + tRNA(Tyr) -> PPi + AMP + L-Tyrosyl-tRNA(Tyr)  (default)
   Genes: tyrS or tyrZ
   KEGG R02918; MetaNetX MNXR84367
   Note: *ASB 03/24/14 - perhaps the subsystem should be Phenylalanine, tyrosine and tryptophan biosynthesis

2. Histidyl-tRNA synthetase, EC 6.1.1.21
   ATP + L-Histidine + tRNA(His) -> PPi + AMP + L-Histidyl-tRNA(His)  (default)
   Genes: hisX or hisS
   KEGG R03655; MetaNetX MNXR83117
   Note: *ASB 03/25/14 - consider changing subsystem to Histidine metabolism

3. Threonyl-tRNA synthetase, EC 6.1.1.3
   ATP + L-Threonine + tRNA(Thr) -> PPi + AMP + L-Threonyl-tRNA(Thr) + H+  (default)
   Genes: thrS
   KEGG R03663; MetaNetX MNXR84324
   Note: *ASB 03/24/14 - perhaps the subsystem should be Glycine, serine and threonine metabolism

4. Methionyl-tRNA synthetase, EC 6.1.1.10
   ATP + L-Methionine + tRNA(Met) -> PPi + AMP + L-Methionyl-tRNA  (default)
   Genes: metG
   KEGG R03659; MetaNetX MNXR83308
   Note: *ASB 03/25/14 - consider changing subsystem to Cysteine and methionine metabolism

5. Leucyl-tRNA synthetase, EC 6.1.1.4
   ATP + L-Leucine + tRNA(Leu) -> PPi + AMP + L-Leucyl-tRNA  (default)
   Genes: leuS
   KEGG R03657; MetaNetX MNXR83192
   Note: *ASB 03/25/14 - consider changing subsystem to Valine, leucine, and isoleucine biosynthesis

6. Tryptophanyl-tRNA synthetase, EC 6.1.1.2
   ATP + L-Tryptophan + tRNA(Trp) -> PPi + AMP + L-Tryptophanyl-tRNA(Trp)  (default)
   Genes: trpS
   KEGG R03664; MetaNetX MNXR84351
   Note: *ASB 03/24/14 - perhaps the subsystem should be Tryptophan metabolism

7. Arginyl-tRNA synthetase, EC 6.1.1.19
   ATP + L-Arginine + tRNA(Arg) -> PPi + AMP + L-Arginyl-tRNA  (default)
   Genes: argS
   KEGG R03646; MetaNetX MNXR81723
   Note: *ASB 03/27/14 - Consider changing subsystem to Arginine and proline metabolism

Genes: tyrS, tyrZ, hisX, hisS, thrS, metG, leuS, trpS, argS

Subsystem: Aminoacyl-tRNA biosynthesis